Metabolic pathways - Bacteroides finegoldii (part 1 of 4)
KEGG pathway bfin01100
Organism: Bacteroides finegoldii (Prokaryotes > Bacteria > Bacteroidota > Bacteroides)
The steps and any description are KEGG's general ones. This genome's genes are matched to them by orthology.
Only part of this genome's gene assignments is listed here.
Class: Pathway map

[Tetrahydrofolate biosynthesis, GTP => THF (module M00126, complete in this genome)]
1. GTP <=> Formamidopyrimidine nucleoside triphosphate. GTP + H2O <=> Formamidopyrimidine nucleoside triphosphate (R00428, EC 3.5.4.16). Catalysed by GTP cyclohydrolase IA: folE (BFINE_18480).
2. Formamidopyrimidine nucleoside triphosphate <=> 2,5-Diaminopyrimidine nucleoside triphosphate. Formamidopyrimidine nucleoside triphosphate + H2O <=> 2,5-Diaminopyrimidine nucleoside triphosphate + Formate (R05046, EC 3.5.4.16). Catalysed by GTP cyclohydrolase IA: folE.
3. 2,5-Diaminopyrimidine nucleoside triphosphate <=> 2,5-Diamino-6-(5'-triphosphoryl-3',4'-trihydroxy-2'-oxopentyl)-amino-4-oxopyrimidine (R05048, EC 3.5.4.16). Catalysed by GTP cyclohydrolase IA: folE.
4. 2,5-Diamino-6-(5'-triphosphoryl-3',4'-trihydroxy-2'-oxopentyl)-amino-4-oxopyrimidine <=> 7,8-Dihydroneopterin 3'-triphosphate. 7,8-Dihydroneopterin 3'-triphosphate + H2O <=> 2,5-Diamino-6-(5'-triphosphoryl-3',4'-trihydroxy-2'-oxopentyl)-amino-4-oxopyrimidine (R04639, EC 3.5.4.16). Catalysed by GTP cyclohydrolase IA: folE.
5. 7,8-Dihydroneopterin 3'-triphosphate <=> Dihydroneopterin phosphate. Reaction R04638.
6. Dihydroneopterin phosphate <=> 7,8-Dihydroneopterin. Reaction R04621.
- Alternative to steps 5-6: 7,8-Dihydroneopterin 3'-triphosphate <=> 7,8-Dihydroneopterin. 7,8-Dihydroneopterin 3'-triphosphate + 3 H2O <=> 7,8-Dihydroneopterin + 3 Orthophosphate (R04620, EC 3.1.3.1). Catalysed by alkaline phosphatase: BFINE_03470.
7. 7,8-Dihydroneopterin <=> 6-(Hydroxymethyl)-7,8-dihydropterin. 7,8-Dihydroneopterin <=> Glycolaldehyde + 6-(Hydroxymethyl)-7,8-dihydropterin (R03504, EC 4.1.2.25). Catalysed by 7,8-dihydroneopterin aldolase/epimerase/oxygenase: BFINE_00070.
8. 6-(Hydroxymethyl)-7,8-dihydropterin <=> 6-Hydroxymethyl-7,8-dihydropterin diphosphate. ATP + 6-(Hydroxymethyl)-7,8-dihydropterin <=> AMP + 6-Hydroxymethyl-7,8-dihydropterin diphosphate (R03503, EC 2.7.6.3). Catalysed by 2-amino-4-hydroxy-6-hydroxymethyldihydropteridine diphosphokinase: BFINE_11230, BFINE_36280.
9. From the product of step 7: 6-(Hydroxymethyl)-7,8-dihydropterin <=> Dihydropteroate. 6-(Hydroxymethyl)-7,8-dihydropterin + 4-Aminobenzoate <=> Dihydropteroate + H2O (R03066, EC 2.5.1.15). Catalysed by dihydropteroate synthase: BFINE_03940.
10. From the product of step 8: 6-Hydroxymethyl-7,8-dihydropterin diphosphate <=> Dihydropteroate. 6-Hydroxymethyl-7,8-dihydropterin diphosphate + 4-Aminobenzoate <=> Diphosphate + Dihydropteroate (R03067, EC 2.5.1.15). Catalysed by dihydropteroate synthase: BFINE_03940.
11. Dihydropteroate <=> Dihydrofolate. ATP + Dihydropteroate + L-Glutamate <=> ADP + Orthophosphate + Dihydrofolate (R02237, EC 6.3.2.12, 6.3.2.17). Catalysed by dihydrofolate synthase / folylpolyglutamate synthase: BFINE_30680, BFINE_30690.
12. Dihydrofolate <=> Tetrahydrofolate. Tetrahydrofolate + NAD+ <=> Dihydrofolate + NADH + H+ (R00936, EC 1.5.1.3). Catalysed by dihydrofolate reductase: BFINE_56710. Alternatively: Tetrahydrofolate + NADP+ <=> Dihydrofolate + NADPH + H+ (R00939, EC 1.5.1.3). Catalysed by dihydrofolate reductase: BFINE_56710.

[Glycolysis (Embden-Meyerhof pathway), glucose => pyruvate (module M00001, complete in this genome)]
1. alpha-D-Glucose <=> alpha-D-Glucose 6-phosphate. ATP + alpha-D-Glucose <=> ADP + alpha-D-Glucose 6-phosphate (R01786, EC 2.7.1.2). Catalysed by glucokinase: BFINE_17310, BFINE_57710.
2. alpha-D-Glucose 6-phosphate <=> D-Fructose 6-phosphate (R13199, EC 5.3.1.9). Catalysed by glucose-6-phosphate isomerase: pgi (BFINE_57930).
3. D-Fructose 6-phosphate <=> D-Fructose 1,6-bisphosphate. ATP + D-Fructose 6-phosphate <=> ADP + D-Fructose 1,6-bisphosphate (R00756, EC 2.7.1.11). Catalysed by 6-phosphofructokinase 1: BFINE_56860.
4. D-Fructose 1,6-bisphosphate <=> Glycerone phosphate + D-Glyceraldehyde 3-phosphate (R01068, EC 4.1.2.13). Catalysed by fructose-bisphosphate aldolase, class II: BFINE_52380; fructose-bisphosphate aldolase, class I: BFINE_22630, BFINE_51260.
5. Glycerone phosphate <=> D-Glyceraldehyde 3-phosphate. D-Glyceraldehyde 3-phosphate <=> Glycerone phosphate (R01015, EC 5.3.1.1). Catalysed by triosephosphate isomerase (TIM): tpiA (BFINE_18460).
6. D-Glyceraldehyde 3-phosphate <=> 3-Phospho-D-glyceroyl phosphate. D-Glyceraldehyde 3-phosphate + Orthophosphate + NAD+ <=> 3-Phospho-D-glyceroyl phosphate + NADH + H+ (R01061, EC 1.2.1.12). Catalysed by glyceraldehyde 3-phosphate dehydrogenase (phosphorylating): BFINE_24390.
7. 3-Phospho-D-glyceroyl phosphate <=> 3-Phospho-D-glycerate. ATP + 3-Phospho-D-glycerate <=> ADP + 3-Phospho-D-glyceroyl phosphate (R01512, EC 2.7.2.3). Catalysed by phosphoglycerate kinase: pgk (BFINE_52200).
8. 3-Phospho-D-glycerate <=> 2-Phospho-D-glycerate. 2-Phospho-D-glycerate <=> 3-Phospho-D-glycerate (R01518, EC 5.4.2.11, 5.4.2.12). Catalysed by 2,3-bisphosphoglycerate-dependent phosphoglycerate mutase: BFINE_22610, gpmA2 (BFINE_51270); 2,3-bisphosphoglycerate-independent phosphoglycerate mutase: gpmI (BFINE_05860).
9. 2-Phospho-D-glycerate <=> Phosphoenolpyruvate. 2-Phospho-D-glycerate <=> Phosphoenolpyruvate + H2O (R00658, EC 4.2.1.11). Catalysed by enolase 1/2/3: BFINE_50850.
10. Phosphoenolpyruvate <=> Pyruvate. ATP + Pyruvate <=> ADP + Phosphoenolpyruvate (R00200, EC 2.7.1.40). Catalysed by pyruvate kinase: BFINE_14420.

[Gluconeogenesis, oxaloacetate => fructose-6P (module M00003, complete in this genome)]
1. Oxaloacetate <=> Phosphoenolpyruvate. ATP + Oxaloacetate <=> ADP + Phosphoenolpyruvate + CO2 (R00341, EC 4.1.1.49). Catalysed by phosphoenolpyruvate carboxykinase (ATP): pckA (BFINE_15320).
2. Phosphoenolpyruvate <=> 2-Phospho-D-glycerate. Reaction R00658 (BFINE_50850), as in step 9 of module M00001.
3. 2-Phospho-D-glycerate <=> 3-Phospho-D-glycerate. Reaction R01518 (BFINE_22610, gpmA2, gpmI), as in step 8 of module M00001.
4. 3-Phospho-D-glycerate <=> 3-Phospho-D-glyceroyl phosphate. Reaction R01512 (pgk), as in step 7 of module M00001.
5. 3-Phospho-D-glyceroyl phosphate <=> D-Glyceraldehyde 3-phosphate. Reaction R01061 (BFINE_24390), as in step 6 of module M00001.
6. D-Glyceraldehyde 3-phosphate <=> Glycerone phosphate. Reaction R01015 (tpiA), as in step 5 of module M00001.
7. Glycerone phosphate + D-Glyceraldehyde 3-phosphate <=> D-Fructose 1,6-bisphosphate. Reaction R01068 (BFINE_52380, BFINE_22630, BFINE_51260), as in step 4 of module M00001.
8. D-Fructose 1,6-bisphosphate <=> D-Fructose 6-phosphate. D-Fructose 1,6-bisphosphate + H2O <=> D-Fructose 6-phosphate + Orthophosphate (R00762, EC 3.1.3.11). Catalysed by fructose-1,6-bisphosphatase III: BFINE_41990.

[De novo pyrimidine biosynthesis, glutamine (+ PRPP) => UMP (module M00051, complete in this genome)]
1. L-Glutamine <=> Carbamoyl phosphate. 2 ATP + L-Glutamine + HCO3- + H2O <=> 2 ADP + Orthophosphate + L-Glutamate + Carbamoyl phosphate (R00575, EC 6.3.5.5). Catalysed by carbamoyl-phosphate synthase large subunit: BFINE_17890, BFINE_32300; carbamoyl-phosphate synthase small subunit: carA (BFINE_32290).
2. Carbamoyl phosphate <=> N-Carbamoyl-L-aspartate. Carbamoyl phosphate + L-Aspartate <=> Orthophosphate + N-Carbamoyl-L-aspartate (R01397, EC 2.1.3.2). Catalysed by aspartate carbamoyltransferase catalytic subunit: BFINE_35730; aspartate carbamoyltransferase regulatory subunit: pyrI (BFINE_35720).
3. N-Carbamoyl-L-aspartate <=> (S)-Dihydroorotate. (S)-Dihydroorotate + H2O <=> N-Carbamoyl-L-aspartate (R01993, EC 3.5.2.3). Catalysed by dihydroorotase: BFINE_44290.
4. (S)-Dihydroorotate <=> Orotate. (S)-Dihydroorotate + Fumarate <=> Orotate + Succinate (R01867, EC 1.3.98.1). Catalysed by dihydroorotate dehydrogenase (fumarate): BFINE_30710. Alternatively: (S)-Dihydroorotate + NAD+ <=> Orotate + H+ + NADH (R01869, EC 1.3.1.14). Catalysed by dihydroorotate dehydrogenase electron transfer subunit: pyrK (BFINE_37340); dihydroorotate dehydrogenase (NAD+) catalytic subunit: pyrD (BFINE_37350).
5. Orotate + 5-Phospho-alpha-D-ribose 1-diphosphate <=> Orotidine 5'-phosphate. Orotidine 5'-phosphate + Diphosphate <=> Orotate + 5-Phospho-alpha-D-ribose 1-diphosphate (R01870, EC 2.4.2.10). Catalysed by orotate phosphoribosyltransferase: BFINE_03170, BFINE_03180.
6. Orotidine 5'-phosphate <=> UMP. Orotidine 5'-phosphate <=> UMP + CO2 (R00965, EC 4.1.1.23). Catalysed by orotidine-5'-phosphate decarboxylase: pyrF (BFINE_23950).

[Lysine biosynthesis, DAP dehydrogenase pathway, aspartate => lysine (module M00526, complete in this genome)]
1. L-Aspartate <=> 4-Phospho-L-aspartate. ATP + L-Aspartate <=> ADP + 4-Phospho-L-aspartate (R00480, EC 2.7.2.4). Catalysed by aspartate kinase: BFINE_30430, BFINE_54570; bifunctional aspartokinase / homoserine dehydrogenase 1: thrA (BFINE_01240).
2. 4-Phospho-L-aspartate <=> L-Aspartate 4-semialdehyde. L-Aspartate 4-semialdehyde + Orthophosphate + NADP+ <=> 4-Phospho-L-aspartate + NADPH + H+ (R02291, EC 1.2.1.11). Catalysed by aspartate-semialdehyde dehydrogenase: asd (BFINE_04030).
3. L-Aspartate 4-semialdehyde <=> (2S,4S)-4-Hydroxy-2,3,4,5-tetrahydrodipicolinate. L-Aspartate 4-semialdehyde + Pyruvate <=> (2S,4S)-4-Hydroxy-2,3,4,5-tetrahydrodipicolinate + H2O (R10147, EC 4.3.3.7). Catalysed by 4-hydroxy-tetrahydrodipicolinate synthase: dapA (BFINE_37390).
4. (2S,4S)-4-Hydroxy-2,3,4,5-tetrahydrodipicolinate <=> 2,3,4,5-Tetrahydrodipicolinate. Reaction R04198 or R04199.
5. 2,3,4,5-Tetrahydrodipicolinate <=> L-2-Amino-6-oxoheptanedioate. L-2-Amino-6-oxoheptanedioate <=> 2,3,4,5-Tetrahydrodipicolinate + H2O (R04336). Non-enzymatic.
6. L-2-Amino-6-oxoheptanedioate <=> meso-2,6-Diaminoheptanedioate. meso-2,6-Diaminoheptanedioate + NADP+ + H2O <=> L-2-Amino-6-oxoheptanedioate + Ammonia + NADPH + H+ (R02755, EC 1.4.1.16). Catalysed by diaminopimelate dehydrogenase: BFINE_55310.
7. meso-2,6-Diaminoheptanedioate <=> L-Lysine. meso-2,6-Diaminoheptanedioate <=> L-Lysine + CO2 (R00451, EC 4.1.1.20). Catalysed by diaminopimelate decarboxylase: lysA (BFINE_30440).

[Tryptophan biosynthesis, chorismate => tryptophan (module M00023, complete in this genome)]
1. Chorismate <=> Anthranilate. Chorismate + Ammonia <=> Anthranilate + Pyruvate + H2O (R00985, EC 4.1.3.27). Catalysed by anthranilate synthase component II: BFINE_31910. Alternatively: Chorismate + L-Glutamine <=> Anthranilate + Pyruvate + L-Glutamate (R00986, EC 4.1.3.27). Catalysed by anthranilate synthase component II: BFINE_31910.
2. Anthranilate <=> N-(5-Phospho-D-ribosyl)anthranilate. N-(5-Phospho-D-ribosyl)anthranilate + Diphosphate <=> Anthranilate + 5-Phospho-alpha-D-ribose 1-diphosphate (R01073, EC 2.4.2.18). Catalysed by anthranilate phosphoribosyltransferase: BFINE_31880.
3. N-(5-Phospho-D-ribosyl)anthranilate <=> 1-(2-Carboxyphenylamino)-1-deoxy-D-ribulose 5-phosphate. Reaction R03509.
4. 1-(2-Carboxyphenylamino)-1-deoxy-D-ribulose 5-phosphate <=> Indoleglycerol phosphate. 1-(2-Carboxyphenylamino)-1-deoxy-D-ribulose 5-phosphate <=> Indoleglycerol phosphate + CO2 + H2O (R03508, EC 4.1.1.48). Catalysed by indole-3-glycerol phosphate synthase: BFINE_31860.
5. Indoleglycerol phosphate <=> L-Tryptophan. L-Serine + Indoleglycerol phosphate <=> L-Tryptophan + D-Glyceraldehyde 3-phosphate + H2O (R02722, EC 4.2.1.20). Catalysed by tryptophan synthase alpha chain: trpA (BFINE_31840).

[Guanine ribonucleotide biosynthesis, IMP => GDP,GTP (module M00050, complete in this genome)]
1. IMP <=> Xanthosine 5'-phosphate. IMP + NAD+ + H2O <=> Xanthosine 5'-phosphate + NADH + H+ (R01130, EC 1.1.1.205). Catalysed by IMP dehydrogenase: guaB (BFINE_17740).
2. Xanthosine 5'-phosphate <=> GMP. ATP + Xanthosine 5'-phosphate + Ammonia <=> AMP + Diphosphate + GMP (R01230, EC 6.3.5.2). Catalysed by GMP synthase (glutamine-hydrolysing): guaA2 (BFINE_01780), guaA1 (BFINE_24410). Alternatively: ATP + Xanthosine 5'-phosphate + L-Glutamine + H2O <=> AMP + Diphosphate + GMP + L-Glutamate (R01231, EC 6.3.5.2). Catalysed by GMP synthase (glutamine-hydrolysing): guaA2, guaA1.
3. GMP <=> GDP. ATP + GMP <=> ADP + GDP (R00332, EC 2.7.4.8). Catalysed by guanylate kinase: gmk (BFINE_55510).
4. GDP <=> GTP. ATP + GDP <=> ADP + GTP (R00330, EC 2.7.4.6). Catalysed by nucleoside-diphosphate kinase: ndk (BFINE_18420).

[Pyrimidine ribonucleotide biosynthesis, UMP => UDP/UTP,CDP/CTP (module M00052, complete in this genome)]
1. UMP <=> UDP. ATP + UMP <=> ADP + UDP (R00158, EC 2.7.4.22). Catalysed by uridylate kinase: pyrH (BFINE_00730).
2. UDP <=> UTP. ATP + UDP <=> ADP + UTP (R00156, EC 2.7.4.6). Catalysed by nucleoside-diphosphate kinase: ndk.
3. UTP <=> CTP. ATP + UTP + Ammonia <=> ADP + Orthophosphate + CTP (R00571, EC 6.3.4.2). Catalysed by CTP synthase: BFINE_32920. Alternatively: ATP + UTP + L-Glutamine + H2O <=> ADP + Orthophosphate + CTP + L-Glutamate (R00573, EC 6.3.4.2). Catalysed by CTP synthase: BFINE_32920.
4. CTP <=> CDP. ATP + CDP <=> ADP + CTP (R00570, EC 2.7.4.6). Catalysed by nucleoside-diphosphate kinase: ndk.

[C1-unit interconversion, prokaryotes (module M00140, complete in this genome)]
1. Tetrahydrofolate <=> 5,10-Methylenetetrahydrofolate. 5,10-Methylenetetrahydrofolate + Glycine + H2O <=> Tetrahydrofolate + L-Serine (R00945, EC 2.1.2.1). Catalysed by glycine hydroxymethyltransferase: glyA (BFINE_35680).
2. 5,10-Methylenetetrahydrofolate <=> 5,10-Methenyltetrahydrofolate. 5,10-Methylenetetrahydrofolate + NADP+ <=> 5,10-Methenyltetrahydrofolate + NADPH (R01220, EC 1.5.1.5). Catalysed by methylenetetrahydrofolate dehydrogenase (NADP+) / methenyltetrahydrofolate cyclohydrolase: folD (BFINE_27770).
3. 5,10-Methenyltetrahydrofolate <=> 10-Formyltetrahydrofolate. 5,10-Methenyltetrahydrofolate + H2O <=> 10-Formyltetrahydrofolate + H+ (R01655, EC 3.5.4.9). Catalysed by methylenetetrahydrofolate dehydrogenase (NADP+) / methenyltetrahydrofolate cyclohydrolase: folD.
4. 10-Formyltetrahydrofolate <=> Tetrahydrofolate. Tetrahydrofolate + Formate + ATP <=> ADP + Orthophosphate + 10-Formyltetrahydrofolate (R00943, EC 6.3.4.3). Catalysed by formate--tetrahydrofolate ligase: fhs (BFINE_35670).

[Pantothenate biosynthesis, valine/L-aspartate => pantothenate (module M00119, complete in this genome)]
1. L-Valine <=> 3-Methyl-2-oxobutanoic acid. L-Valine + 2-Oxoglutarate <=> 3-Methyl-2-oxobutanoic acid + L-Glutamate (R01214, EC 2.6.1.42). Catalysed by branched-chain amino acid aminotransferase: BFINE_18200.
2. 3-Methyl-2-oxobutanoic acid <=> 2-Dehydropantoate. 5,10-Methylenetetrahydrofolate + 3-Methyl-2-oxobutanoic acid + H2O <=> Tetrahydrofolate + 2-Dehydropantoate (R01226, EC 2.1.2.11). Catalysed by 3-methyl-2-oxobutanoate hydroxymethyltransferase: BFINE_35340.
3. 2-Dehydropantoate <=> (R)-Pantoate. Reaction R02472.
4. New starting compound: L-Aspartate <=> beta-Alanine. L-Aspartate <=> beta-Alanine + CO2 (R00489, EC 4.1.1.11, 4.1.1.15). Catalysed by aspartate 1-decarboxylase: panD (BFINE_24680); glutamate decarboxylase: BFINE_16350.
5. (R)-Pantoate + beta-Alanine <=> Pantothenate. ATP + (R)-Pantoate + beta-Alanine <=> AMP + Diphosphate + Pantothenate (R02473, EC 6.3.2.1). Catalysed by pantoate--beta-alanine ligase: panC (BFINE_24670).

[Leucine biosynthesis, 2-oxoisovalerate => 2-oxoisocaproate (module M00432, complete in this genome)]
1. 3-Methyl-2-oxobutanoic acid + Acetyl-CoA <=> alpha-Isopropylmalate. alpha-Isopropylmalate + CoA <=> Acetyl-CoA + 3-Methyl-2-oxobutanoic acid + H2O (R01213, EC 2.3.3.13). Catalysed by 2-isopropylmalate synthase: leuA (BFINE_54100).
2. alpha-Isopropylmalate => (2R,3S)-3-Isopropylmalate. alpha-Isopropylmalate <=> 2-Isopropylmaleate + H2O (R03968, EC 4.2.1.33). Catalysed by 3-isopropylmalate/(R)-2-methylmalate dehydratase large subunit: BFINE_54080. Then: (2R,3S)-3-Isopropylmalate <=> 2-Isopropylmaleate + H2O (R04001, EC 4.2.1.33). Catalysed by 3-isopropylmalate/(R)-2-methylmalate dehydratase large subunit: BFINE_54080.
3. (2R,3S)-3-Isopropylmalate <=> 4-Methyl-2-oxopentanoate. (2R,3S)-3-Isopropylmalate + NAD+ <=> (2S)-2-Isopropyl-3-oxosuccinate + NADH + H+ (R04426, EC 1.1.1.85). Catalysed by 3-isopropylmalate dehydrogenase: leuB (BFINE_54050). Then: 4-Methyl-2-oxopentanoate + CO2 <=> (2S)-2-Isopropyl-3-oxosuccinate (R01652). Non-enzymatic.

[Pyruvate oxidation, pyruvate => acetyl-CoA (module M00307, complete in this genome)]
1. Pyruvate + Thiamin diphosphate => 2-(alpha-Hydroxyethyl)thiamine diphosphate. Reaction R00014.
2. 2-(alpha-Hydroxyethyl)thiamine diphosphate + Enzyme N6-(lipoyl)lysine => [Dihydrolipoyllysine-residue acetyltransferase] S-acetyldihydrolipoyllysine + Thiamin diphosphate. Reaction R03270.
3. [Dihydrolipoyllysine-residue acetyltransferase] S-acetyldihydrolipoyllysine => Acetyl-CoA + Enzyme N6-(dihydrolipoyl)lysine. Reaction R02569.
- Alternative to steps 1-3: Pyruvate <=> Acetyl-CoA. Pyruvate + CoA + NAD+ <=> Acetyl-CoA + CO2 + NADH + H+ (R00209, EC 1.2.1.104). Catalysed by dihydrolipoyl dehydrogenase: BFINE_11470. Alternatively: 2 Reduced ferredoxin + Acetyl-CoA + CO2 + 2 H+ <=> 2 Oxidized ferredoxin + Pyruvate + CoA (R01196, EC 1.2.7.1, 1.2.7.11). Catalysed by 2-oxoglutarate/2-oxoacid ferredoxin oxidoreductase subunit alpha: BFINE_14880, BFINE_47870; 2-oxoglutarate/2-oxoacid ferredoxin oxidoreductase subunit beta: BFINE_14840, BFINE_47880; pyruvate-ferredoxin/flavodoxin oxidoreductase: BFINE_52720. Alternatively: Pyruvate + CoA + Oxidized flavodoxin <=> Acetyl-CoA + CO2 + Reduced flavodoxin (R10866, EC 1.2.8.1). Catalysed by pyruvate-ferredoxin/flavodoxin oxidoreductase: BFINE_52720.
4. Enzyme N6-(dihydrolipoyl)lysine <=> Enzyme N6-(lipoyl)lysine. Enzyme N6-(dihydrolipoyl)lysine + NAD+ <=> Enzyme N6-(lipoyl)lysine + NADH + H+ (R07618, EC 1.8.1.4). Catalysed by dihydrolipoyl dehydrogenase: BFINE_11470.

[dTDP-L-Rha biosynthesis, Glc-1P => dTDP-L-Rha (module M00793, complete in this genome)]
1. D-Glucose 1-phosphate <=> dTDP-glucose. dTTP + D-Glucose 1-phosphate <=> Diphosphate + dTDP-glucose (R02328, EC 2.7.7.24). Catalysed by glucose-1-phosphate thymidylyltransferase: BFINE_55590.
2. dTDP-glucose <=> dTDP-4-oxo-6-deoxy-D-glucose. dTDP-glucose <=> dTDP-4-oxo-6-deoxy-D-glucose + H2O (R06513, EC 4.2.1.46). Catalysed by dTDP-glucose 4,6-dehydratase: BFINE_55580.
3. dTDP-4-oxo-6-deoxy-D-glucose <=> dTDP-4-dehydro-beta-L-rhamnose (R06514, EC 5.1.3.13). Catalysed by dTDP-4-dehydrorhamnose 3,5-epimerase: BFINE_36940.
4. dTDP-4-dehydro-beta-L-rhamnose <=> dTDP-L-rhamnose. dTDP-L-rhamnose + NADP+ <=> dTDP-4-dehydro-beta-L-rhamnose + NADPH + H+ (R02777, EC 1.1.1.133). Catalysed by dTDP-4-dehydrorhamnose reductase: BFINE_52510.

[Serine biosynthesis, glycerate-3P => serine (module M00020, complete in this genome)]
1. 3-Phospho-D-glycerate <=> 3-Phosphonooxypyruvate. 3-Phospho-D-glycerate + NAD+ <=> 3-Phosphonooxypyruvate + NADH + H+ (R01513, EC 1.1.1.95). Catalysed by D-3-phosphoglycerate dehydrogenase / 2-oxoglutarate reductase: BFINE_39950.
2. 3-Phosphonooxypyruvate <=> O-Phospho-L-serine. O-Phospho-L-serine + 2-Oxoglutarate <=> 3-Phosphonooxypyruvate + L-Glutamate (R04173, EC 2.6.1.52). Catalysed by phosphoserine aminotransferase: serC (BFINE_39970).
3. O-Phospho-L-serine <=> L-Serine. O-Phospho-L-serine + H2O <=> L-Serine + Orthophosphate (R00582, EC 3.1.3.3). Catalysed by phosphoserine phosphatase: BFINE_36990.

[Adenine ribonucleotide biosynthesis, IMP => ADP,ATP (module M00049, complete in this genome)]
1. IMP <=> N6-(1,2-Dicarboxyethyl)-AMP. GTP + IMP + L-Aspartate <=> GDP + Orthophosphate + N6-(1,2-Dicarboxyethyl)-AMP (R01135, EC 6.3.4.4). Catalysed by adenylosuccinate synthase: BFINE_53920.
2. N6-(1,2-Dicarboxyethyl)-AMP <=> AMP. Reaction R01083.
3. AMP <=> ADP. ATP + AMP <=> 2 ADP (R00127, EC 2.7.4.3). Catalysed by adenylate kinase: adk (BFINE_26300).
4. ADP <=> ATP. ATP + NDP <=> ADP + Nucleoside triphosphate (R00331, EC 2.7.4.6). Catalysed by nucleoside-diphosphate kinase: ndk.

[Isoleucine biosynthesis, pyruvate => 2-oxobutanoate (module M00535, complete in this genome)]
1. Pyruvate <=> (R)-2-Methylmalate. Reaction R07399.
2. (R)-2-Methylmalate <=> 2-Methylmaleate. (R)-2-Methylmalate <=> 2-Methylmaleate + H2O (R03896, EC 4.2.1.35). Catalysed by 3-isopropylmalate/(R)-2-methylmalate dehydratase large subunit: BFINE_54080.
3. 2-Methylmaleate <=> D-erythro-3-Methylmalate. 2-Methylmaleate + H2O <=> D-erythro-3-Methylmalate (R03898, EC 4.2.1.35). Catalysed by 3-isopropylmalate/(R)-2-methylmalate dehydratase large subunit: BFINE_54080.
4. D-erythro-3-Methylmalate <=> 2-Oxobutanoate. 2-Oxobutanoate + CO2 + NADH + H+ <=> D-erythro-3-Methylmalate + NAD+ (R00994, EC 1.1.1.85). Catalysed by 3-isopropylmalate dehydrogenase: leuB.

[Cysteine biosynthesis, serine => cysteine (module M00021, complete in this genome)]
1. L-Serine <=> O-Acetyl-L-serine. L-Serine + Acetyl-CoA <=> O-Acetyl-L-serine + CoA (R00586, EC 2.3.1.30). Catalysed by serine O-acetyltransferase: BFINE_10800, BFINE_33130.
2. O-Acetyl-L-serine + Hydrogen sulfide <=> L-Cysteine. O-Acetyl-L-serine + Hydrogen sulfide <=> L-Cysteine + Acetate (R00897, EC 2.5.1.47). Catalysed by cysteine synthase: BFINE_54020.

[CMP-KDO biosynthesis, ribulose-5P => CMP-KDO (module M00063, complete in this genome)]
1. D-Ribulose 5-phosphate <=> D-Arabinose 5-phosphate. Reaction R01530.
2. D-Arabinose 5-phosphate <=> 3-Deoxy-D-manno-octulosonate 8-phosphate. 3-Deoxy-D-manno-octulosonate 8-phosphate + Orthophosphate <=> Phosphoenolpyruvate + D-Arabinose 5-phosphate + H2O (R03254, EC 2.5.1.55). Catalysed by 2-dehydro-3-deoxyphosphooctonate aldolase (KDO 8-P synthase): BFINE_24810.
3. 3-Deoxy-D-manno-octulosonate 8-phosphate <=> 3-Deoxy-D-manno-octulosonate. Reaction R03350.
4. 3-Deoxy-D-manno-octulosonate <=> CMP-3-deoxy-D-manno-octulosonate. CTP + 3-Deoxy-D-manno-octulosonate <=> Diphosphate + CMP-3-deoxy-D-manno-octulosonate (R03351, EC 2.7.7.38). Catalysed by 3-deoxy-manno-octulosonate cytidylyltransferase (CMP-KDO synthetase): BFINE_36300.

[Phosphate acetyltransferase-acetate kinase pathway, acetyl-CoA => acetate (module M00579, complete in this genome)]
1. Acetyl-CoA <=> Acetyl phosphate. Acetyl-CoA + Orthophosphate <=> CoA + Acetyl phosphate (R00230, EC 2.3.1.8). Catalysed by phosphate acetyltransferase: BFINE_03720.
2. Acetyl phosphate <=> Acetate. ATP + Acetate <=> ADP + Acetyl phosphate (R00315, EC 2.7.2.1). Catalysed by acetate kinase: ackA (BFINE_03710).

[Phosphatidylethanolamine (PE) biosynthesis, PA => PS => PE (module M00093, complete in this genome)]
1. Phosphatidate <=> CDP-diacylglycerol. CTP + Phosphatidate <=> Diphosphate + CDP-diacylglycerol (R01799, EC 2.7.7.41). Catalysed by phosphatidate cytidylyltransferase: BFINE_19650.
2. CDP-diacylglycerol <=> Phosphatidylserine. Reaction R01800.
3. Phosphatidylserine <=> Phosphatidylethanolamine. Phosphatidylserine <=> Phosphatidylethanolamine + CO2 (R02055, EC 4.1.1.65). Catalysed by phosphatidylserine decarboxylase: psd (BFINE_00600).

[CAM (Crassulacean acid metabolism), light (module M00169, complete in this genome)]
1. (S)-Malate <=> Pyruvate + CO2. (S)-Malate + NADP+ <=> Pyruvate + CO2 + NADPH + H+ (R00216, EC 1.1.1.40). Catalysed by malate dehydrogenase (oxaloacetate-decarboxylating)(NADP+): BFINE_54910.
2. Pyruvate <=> Phosphoenolpyruvate. ATP + Pyruvate + Orthophosphate <=> AMP + Phosphoenolpyruvate + Diphosphate (R00206, EC 2.7.9.1). Catalysed by pyruvate, orthophosphate dikinase: BFINE_33900.

[GDP-Man biosynthesis, Fru-6P => GDP-Man (module M01000, complete in this genome)]
1. D-Fructose 6-phosphate <=> D-Mannose 6-phosphate. Reaction R00772.
2. D-Mannose 6-phosphate <=> D-Mannose 1-phosphate (R01818, EC 5.4.2.8). Catalysed by phosphomannomutase: BFINE_19120.
3. D-Mannose 1-phosphate <=> GDP-mannose. GTP + D-Mannose 1-phosphate <=> Diphosphate + GDP-mannose (R00885, EC 2.7.7.13). Catalysed by mannose-1-phosphate guanylyltransferase: BFINE_32320.

[Deoxyribonucleotide biosynthesis, ADP/GDP/CDP/UDP => dATP/dGTP/dCTP/dUTP (module M00053, partly present)]
1. ADP <=> dADP. dADP + Thioredoxin disulfide + H2O <=> Thioredoxin + ADP (R02017, EC 1.17.4.1). Catalysed by ribonucleoside-diphosphate reductase alpha chain: BFINE_00040.
2. dADP <=> dATP. ATP + dADP <=> ADP + dATP (R01137, EC 2.7.4.6). Catalysed by nucleoside-diphosphate kinase: ndk.
3. New starting compound: GDP <=> dGDP. dGDP + Thioredoxin disulfide + H2O <=> GDP + Thioredoxin (R02019, EC 1.17.4.1). Catalysed by ribonucleoside-diphosphate reductase alpha chain: BFINE_00040.
4. dGDP <=> dGTP. ATP + dGDP <=> ADP + dGTP (R01857, EC 2.7.4.6). Catalysed by nucleoside-diphosphate kinase: ndk.
5. New starting compound: CDP <=> dCDP. dCDP + Thioredoxin disulfide + H2O <=> Thioredoxin + CDP (R02024, EC 1.17.4.1). Catalysed by ribonucleoside-diphosphate reductase alpha chain: BFINE_00040.
6. dCDP <=> dCTP. ATP + dCDP <=> ADP + dCTP (R02326, EC 2.7.4.6). Catalysed by nucleoside-diphosphate kinase: ndk.
7. New starting compound: UDP <=> dUDP. dUDP + Thioredoxin disulfide + H2O <=> Thioredoxin + UDP (R02018, EC 1.17.4.1). Catalysed by ribonucleoside-diphosphate reductase alpha chain: BFINE_00040.
8. dUDP <=> dUTP. ATP + dUDP <=> ADP + dUTP (R02331, EC 2.7.4.6). Catalysed by nucleoside-diphosphate kinase: ndk.

[Reductive pentose phosphate cycle (Calvin cycle) (module M00165, partly present)]
1. CO2 + D-Ribulose 1,5-bisphosphate <=> 3-Phospho-D-glycerate. Reaction R00024.
2. 3-Phospho-D-glycerate <=> 3-Phospho-D-glyceroyl phosphate. Reaction R01512 (pgk), as in step 7 of module M00001.
3. 3-Phospho-D-glyceroyl phosphate <=> D-Glyceraldehyde 3-phosphate. Reaction R01061 (BFINE_24390), as in step 6 of module M00001.
4. D-Glyceraldehyde 3-phosphate <=> Glycerone phosphate. Reaction R01015 (tpiA), as in step 5 of module M00001.
5. D-Glyceraldehyde 3-phosphate + Glycerone phosphate <=> D-Fructose 1,6-bisphosphate. Reaction R01068 (BFINE_52380, BFINE_22630, BFINE_51260), as in step 4 of module M00001.
6. D-Fructose 1,6-bisphosphate <=> D-Fructose 6-phosphate. Reaction R00762 (BFINE_41990), as in step 8 of module M00003.
7. D-Fructose 6-phosphate + D-Glyceraldehyde 3-phosphate <=> D-Erythrose 4-phosphate + D-Xylulose 5-phosphate. Reaction R01067.
8. D-Erythrose 4-phosphate + Glycerone phosphate <=> Sedoheptulose 1,7-bisphosphate. Sedoheptulose 1,7-bisphosphate <=> Glycerone phosphate + D-Erythrose 4-phosphate (R01829, EC 4.1.2.13). Catalysed by fructose-bisphosphate aldolase, class II: BFINE_52380; fructose-bisphosphate aldolase, class I: BFINE_22630, BFINE_51260.
9. From the product of step 7: D-Erythrose 4-phosphate + D-Fructose 6-phosphate <=> Sedoheptulose 7-phosphate + D-Glyceraldehyde 3-phosphate. Reaction R08575.
10. From the product of step 8: Sedoheptulose 1,7-bisphosphate <=> Sedoheptulose 7-phosphate. Reaction R01845.
